EMBL GEMs Desulfovibrio desulfuricans subsp desulfuricans DSM 642: Carbohydrates and related molecules
Organism: Desulfovibrio desulfuricans subsp desulfuricans DSM 642
3 reactions and 1 gene.
The model file names no subsystems; reactions are grouped by the subsystem or pathway that their identifiers have in BiGG, VMH, KEGG or MetaCyc, so a group may be only a fragment of its pathway.

1. Aldehyde dehydrogenase  aminoacetaldehyde  NAD (ALDD31_1)
   H2O + NAD+ + Aminoacetaldehyde => Glycine + H+ + NADH  (cytosol)

2. Glyoxalate carboligase (GLXCBL), EC 4.1.1.47
   2 Glyoxylate + H+ => CO2 + 2 Hydroxy 3 oxopropanoate  (cytosol)

3. 2 hydroxy 3 oxopropionate reductase  NAD (HOXPRx), EC 1.1.1, 1.1.1.60
   (R)-Glycerate + NAD+ <=> H+ + NADH + 2 Hydroxy 3 oxopropanoate  (cytosol)
   Genes: WP_022660153.1